Pathway: Carbon metabolism - Amycolatopsis sp. EV170708-02-1
KEGG pathway amye01200
Organism: Amycolatopsis sp. EV170708-02-1 (Prokaryotes > Bacteria > Actinomycetota > Amycolatopsis)
Genes are placed on KEGG's reference pathway by orthology. The organism may not use every step.
Class: Pathway map

Pentose phosphate pathway (Pentose phosphate cycle) (module M00004, complete in this genome)
1. beta-D-Glucose 6-phosphate => D-Glucono-1,5-lactone 6-phosphate. beta-D-Glucose 6-phosphate + NADP+ <=> D-Glucono-1,5-lactone 6-phosphate + NADPH + H+ (R02736, EC 1.1.1.363, 1.1.1.49). Catalysed by glucose-6-phosphate 1-dehydrogenase: zwf (MJQ72_02770). Alternatively: beta-D-Glucose 6-phosphate + NAD+ <=> D-Glucono-1,5-lactone 6-phosphate + NADH + H+ (R10907, EC 1.1.1.363). Catalysed by glucose-6-phosphate 1-dehydrogenase: zwf.
2. D-Glucono-1,5-lactone 6-phosphate => 6-Phospho-D-gluconate. D-Glucono-1,5-lactone 6-phosphate + H2O <=> 6-Phospho-D-gluconate (R02035, EC 3.1.1.31). Catalysed by 6-phosphogluconolactonase: pgl (MJQ72_02780); 6-phosphogluconolactonase: MJQ72_10020, MJQ72_23835.
3. 6-Phospho-D-gluconate => D-Ribulose 5-phosphate. 6-Phospho-D-gluconate + NADP+ <=> D-Ribulose 5-phosphate + CO2 + NADPH + H+ (R01528, EC 1.1.1.44). Catalysed by 6-phosphogluconate dehydrogenase: gndA (MJQ72_39615), gnd (MJQ72_41850). Alternatively: 6-Phospho-D-gluconate + NAD+ <=> D-Ribulose 5-phosphate + CO2 + NADH + H+ (R10221, EC 1.1.1.343). Catalysed by 6-phosphogluconate dehydrogenase: gndA, gnd.
4. D-Ribulose 5-phosphate <=> D-Xylulose 5-phosphate (R01529, EC 5.1.3.1). Catalysed by ribulose-phosphate 3-epimerase: rpe (MJQ72_02960).
5. From the product of step 3: D-Ribulose 5-phosphate <=> D-Ribose 5-phosphate. D-Ribose 5-phosphate <=> D-Ribulose 5-phosphate (R01056, EC 5.3.1.6). Catalysed by ribose 5-phosphate isomerase B: MJQ72_12205, MJQ72_17520, MJQ72_31430.
6. D-Ribose 5-phosphate + D-Xylulose 5-phosphate <=> Sedoheptulose 7-phosphate + D-Glyceraldehyde 3-phosphate. Sedoheptulose 7-phosphate + D-Glyceraldehyde 3-phosphate <=> D-Ribose 5-phosphate + D-Xylulose 5-phosphate (R01641, EC 2.2.1.1). Catalysed by transketolase: tkt (MJQ72_02755), MJQ72_27570.
7. Sedoheptulose 7-phosphate + D-Glyceraldehyde 3-phosphate <=> D-Erythrose 4-phosphate + D-Fructose 6-phosphate (R08575, EC 2.2.1.2). Catalysed by transaldolase: tal (MJQ72_02760).
8. D-Erythrose 4-phosphate + D-Xylulose 5-phosphate <=> D-Fructose 6-phosphate + D-Glyceraldehyde 3-phosphate. D-Fructose 6-phosphate + D-Glyceraldehyde 3-phosphate <=> D-Erythrose 4-phosphate + D-Xylulose 5-phosphate (R01067, EC 2.2.1.1). Catalysed by transketolase: tkt, MJQ72_27570.
9. D-Fructose 6-phosphate <=> alpha-D-Glucose 6-phosphate. alpha-D-Glucose 6-phosphate <=> D-Fructose 6-phosphate (R13199, EC 5.3.1.9). Catalysed by glucose-6-phosphate isomerase: MJQ72_02765.
10. alpha-D-Glucose 6-phosphate <=> beta-D-Glucose 6-phosphate (R02739, EC 5.3.1.9). Catalysed by glucose-6-phosphate isomerase: MJQ72_02765.

Glycolysis (Embden-Meyerhof pathway), glucose => pyruvate (module M00001, complete in this genome)
1. alpha-D-Glucose => alpha-D-Glucose 6-phosphate. ATP + alpha-D-Glucose <=> ADP + alpha-D-Glucose 6-phosphate (R01786, EC 2.7.1.2). Catalysed by glucokinase: MJQ72_04765, MJQ72_32570. Alternatively: Polyphosphate + alpha-D-Glucose <=> Polyphosphate + alpha-D-Glucose 6-phosphate (R02189, EC 2.7.1.63). Catalysed by polyphosphate glucokinase: MJQ72_03865.
2. alpha-D-Glucose 6-phosphate <=> D-Fructose 6-phosphate. Reaction R13199 (MJQ72_02765), as in step 9 of module M00004.
3. D-Fructose 6-phosphate => D-Fructose 1,6-bisphosphate. ATP + D-Fructose 6-phosphate <=> ADP + D-Fructose 1,6-bisphosphate (R00756, EC 2.7.1.11). Catalysed by ATP-dependent phosphofructokinase / diphosphate-dependent phosphofructokinase: MJQ72_04725.
4. D-Fructose 1,6-bisphosphate <=> Glycerone phosphate + D-Glyceraldehyde 3-phosphate (R01068, EC 4.1.2.13). Catalysed by fructose-bisphosphate aldolase, class II: MJQ72_24385, fbaA (MJQ72_43230).
5. Glycerone phosphate <=> D-Glyceraldehyde 3-phosphate. D-Glyceraldehyde 3-phosphate <=> Glycerone phosphate (R01015, EC 5.3.1.1). Catalysed by triosephosphate isomerase (TIM): tpiA (MJQ72_02800).
6. D-Glyceraldehyde 3-phosphate <=> 3-Phospho-D-glyceroyl phosphate. D-Glyceraldehyde 3-phosphate + Orthophosphate + NAD+ <=> 3-Phospho-D-glyceroyl phosphate + NADH + H+ (R01061, EC 1.2.1.12). Catalysed by glyceraldehyde 3-phosphate dehydrogenase (phosphorylating): gap (MJQ72_02810).
7. 3-Phospho-D-glyceroyl phosphate <=> 3-Phospho-D-glycerate. ATP + 3-Phospho-D-glycerate <=> ADP + 3-Phospho-D-glyceroyl phosphate (R01512, EC 2.7.2.3). Catalysed by phosphoglycerate kinase: MJQ72_02805.
8. 3-Phospho-D-glycerate <=> 2-Phospho-D-glycerate. 2-Phospho-D-glycerate <=> 3-Phospho-D-glycerate (R01518, EC 5.4.2.11). Catalysed by 2,3-bisphosphoglycerate-dependent phosphoglycerate mutase: MJQ72_36745, MJQ72_39350.
9. 2-Phospho-D-glycerate <=> Phosphoenolpyruvate. 2-Phospho-D-glycerate <=> Phosphoenolpyruvate + H2O (R00658, EC 4.2.1.11). Catalysed by enolase 1/2/3: eno (MJQ72_14725), eno (MJQ72_22145).
10. Phosphoenolpyruvate => Pyruvate. ATP + Pyruvate <=> ADP + Phosphoenolpyruvate (R00200, EC 2.7.1.40). Catalysed by pyruvate kinase: pyk (MJQ72_04685).

Citrate cycle (TCA cycle, Krebs cycle) (module M00009, complete in this genome)
1. Acetyl-CoA + Oxaloacetate <=> Citrate. Citrate + CoA <=> Acetyl-CoA + H2O + Oxaloacetate (R00351, EC 2.3.3.1). Catalysed by citrate synthase: MJQ72_13490, MJQ72_13665.
2. Citrate => Isocitrate. Citrate <=> cis-Aconitate + H2O (R01325, EC 4.2.1.3). Catalysed by aconitate hydratase A / 2-methylisocitrate dehydratase: acnA (MJQ72_09500). Then: Isocitrate <=> cis-Aconitate + H2O (R01900, EC 4.2.1.3). Catalysed by aconitate hydratase A / 2-methylisocitrate dehydratase: acnA. Alternatively: Citrate <=> Isocitrate (R01324, EC 4.2.1.3). Catalysed by aconitate hydratase A / 2-methylisocitrate dehydratase: acnA.
3. Isocitrate => 2-Oxoglutarate. Isocitrate + NADP+ <=> Oxalosuccinate + NADPH + H+ (R01899, EC 1.1.1.42). Catalysed by isocitrate dehydrogenase: MJQ72_37340. Then: Oxalosuccinate <=> 2-Oxoglutarate + CO2 (R00268, EC 1.1.1.42). Catalysed by isocitrate dehydrogenase: MJQ72_37340. Alternatively: Isocitrate + NADP+ <=> 2-Oxoglutarate + CO2 + NADPH + H+ (R00267, EC 1.1.1.42). Catalysed by isocitrate dehydrogenase: MJQ72_37340.
4. 2-Oxoglutarate + Enzyme N6-(lipoyl)lysine => [Dihydrolipoyllysine-residue succinyltransferase] S-succinyldihydrolipoyllysine. 2-Oxoglutarate + Thiamin diphosphate <=> 3-Carboxy-1-hydroxypropyl-ThPP + CO2 (R00621, EC 1.2.4.2). Catalysed by multifunctional 2-oxoglutarate metabolism enzyme: MJQ72_15820. Then: 3-Carboxy-1-hydroxypropyl-ThPP + Enzyme N6-(lipoyl)lysine <=> [Dihydrolipoyllysine-residue succinyltransferase] S-succinyldihydrolipoyllysine + Thiamin diphosphate (R03316, EC 1.2.4.2). Catalysed by multifunctional 2-oxoglutarate metabolism enzyme: MJQ72_15820. Alternatively: 2-Oxoglutarate + Enzyme N6-(lipoyl)lysine <=> [Dihydrolipoyllysine-residue succinyltransferase] S-succinyldihydrolipoyllysine + CO2 (R01700, EC 1.2.4.2). Catalysed by multifunctional 2-oxoglutarate metabolism enzyme: MJQ72_15820.
5. [Dihydrolipoyllysine-residue succinyltransferase] S-succinyldihydrolipoyllysine => Succinyl-CoA + Enzyme N6-(dihydrolipoyl)lysine. Succinyl-CoA + Enzyme N6-(dihydrolipoyl)lysine <=> CoA + [Dihydrolipoyllysine-residue succinyltransferase] S-succinyldihydrolipoyllysine (R02570, EC 2.3.1.61). Catalysed by multifunctional 2-oxoglutarate metabolism enzyme: MJQ72_15820.
6. Enzyme N6-(dihydrolipoyl)lysine => Enzyme N6-(lipoyl)lysine. Enzyme N6-(dihydrolipoyl)lysine + NAD+ <=> Enzyme N6-(lipoyl)lysine + NADH + H+ (R07618, EC 1.8.1.4). Catalysed by dihydrolipoyl dehydrogenase: lpdA (MJQ72_28060), lpdA (MJQ72_32140).
Alternative to steps 4-5: 2-Oxoglutarate <=> Succinyl-CoA. 2 Reduced ferredoxin + Succinyl-CoA + CO2 + 2 H+ <=> 2 Oxidized ferredoxin + 2-Oxoglutarate + CoA (R01197, EC 1.2.7.11, 1.2.7.3). Catalysed by 2-oxoglutarate/2-oxoacid ferredoxin oxidoreductase subunit alpha: MJQ72_38865; 2-oxoglutarate/2-oxoacid ferredoxin oxidoreductase subunit beta: MJQ72_38870.
7. Succinyl-CoA <=> Succinate. ATP + Succinate + CoA <=> ADP + Orthophosphate + Succinyl-CoA (R00405, EC 6.2.1.5). Catalysed by succinyl-CoA synthetase alpha subunit: sucD (MJQ72_06115); succinyl-CoA synthetase beta subunit: sucC (MJQ72_06120), sucC (MJQ72_37555).
8. Succinate <=> Fumarate. Quinone + Succinate <=> Hydroquinone + Fumarate (R02164, EC 1.3.5.1). Catalysed by succinate dehydrogenase flavoprotein subunit: MJQ72_05200, MJQ72_31580, sdhA (MJQ72_37240); succinate dehydrogenase iron-sulfur subunit: MJQ72_05195, MJQ72_37245; succinate dehydrogenase cytochrome b subunit: sdhC (MJQ72_37230); succinate dehydrogenase membrane anchor subunit: MJQ72_37235.
9. Fumarate <=> (S)-Malate. (S)-Malate <=> Fumarate + H2O (R01082, EC 4.2.1.2). Catalysed by fumarate hydratase, class II: MJQ72_15215.
10. (S)-Malate <=> Oxaloacetate. (S)-Malate + NAD+ <=> Oxaloacetate + NADH + H+ (R00342, EC 1.1.1.37). Catalysed by malate dehydrogenase: MJQ72_07645.

Glyoxylate cycle (module M00012, complete in this genome)
1. Acetyl-CoA + Oxaloacetate <=> Citrate. Reaction R00351 (MJQ72_13490, MJQ72_13665), as in step 1 of module M00009.
2. Citrate => cis-Aconitate. Reaction R01325 (acnA), as in step 2 of module M00009.
3. cis-Aconitate => Isocitrate. Reaction R01900 (acnA), as in step 2 of module M00009.
4. Isocitrate => Glyoxylate. Isocitrate <=> Succinate + Glyoxylate (R00479, EC 4.1.3.1). Catalysed by isocitrate/methylisocitrate lyase: aceA (MJQ72_18115).
5. Acetyl-CoA + Glyoxylate => (S)-Malate. (S)-Malate + CoA <=> Acetyl-CoA + H2O + Glyoxylate (R00472, EC 2.3.3.9). Catalysed by malate synthase: aceB (MJQ72_18120), aceB (MJQ72_29150). Alternatively: L-Malyl-CoA <=> Acetyl-CoA + Glyoxylate (R00473, EC 4.1.3.24). Catalysed by malyl-CoA/(S)-citramalyl-CoA lyase: MJQ72_41465. Then: L-Malyl-CoA + H2O <=> (S)-Malate + CoA (R10612). No gene is listed for this reaction.
6. (S)-Malate <=> Oxaloacetate. Reaction R00342 (MJQ72_07645), as in step 10 of module M00009.

Entner-Doudoroff pathway, glucose-6P => glyceraldehyde-3P + pyruvate (module M00008, complete in this genome)
1. beta-D-Glucose 6-phosphate => D-Glucono-1,5-lactone 6-phosphate. Reaction R02736 (zwf), as in step 1 of module M00004.
2. D-Glucono-1,5-lactone 6-phosphate => 6-Phospho-D-gluconate. Reaction R02035 (pgl, MJQ72_10020, MJQ72_23835), as in step 2 of module M00004.
3. 6-Phospho-D-gluconate => 2-Dehydro-3-deoxy-6-phospho-D-gluconate. 6-Phospho-D-gluconate <=> 2-Dehydro-3-deoxy-6-phospho-D-gluconate + H2O (R02036, EC 4.2.1.12). Catalysed by phosphogluconate dehydratase: edd (MJQ72_05215).
4. 2-Dehydro-3-deoxy-6-phospho-D-gluconate <=> D-Glyceraldehyde 3-phosphate + Pyruvate (R05605, EC 4.1.2.14). Catalysed by 2-dehydro-3-deoxyphosphogluconate aldolase / (4S)-4-hydroxy-2-oxoglutarate aldolase: eda (MJQ72_05220), MJQ72_17145.

Glycine cleavage system (module M00621, complete in this genome)
1. Glycine + Lipoylprotein <=> [Protein]-S8-aminomethyldihydrolipoyllysine + CO2 (R03425, EC 1.4.4.2). Catalysed by glycine cleavage system P protein (glycine dehydrogenase): gcvP (MJQ72_09650), gcvP (MJQ72_29660).
2. [Protein]-S8-aminomethyldihydrolipoyllysine + Tetrahydrofolate <=> Dihydrolipoylprotein + 5,10-Methylenetetrahydrofolate + Ammonia (R04125, EC 2.1.2.10). Catalysed by glycine cleavage system T protein (aminomethyltransferase): gcvT (MJQ72_29655).
3. Dihydrolipoylprotein => Lipoylprotein. Dihydrolipoylprotein + NAD+ <=> Lipoylprotein + NADH + H+ (R03815, EC 1.8.1.4). Catalysed by dihydrolipoyl dehydrogenase: lpdA.
4. From the substrate of step 2: Glycine + Tetrahydrofolate => Ammonia + 5,10-Methylenetetrahydrofolate. Glycine + Tetrahydrofolate + NAD+ <=> 5,10-Methylenetetrahydrofolate + Ammonia + CO2 + NADH + H+ (R01221, EC 1.4.1.27). Catalysed by glycine cleavage system P protein (glycine dehydrogenase): gcvP; dihydrolipoyl dehydrogenase: lpdA; glycine cleavage system T protein (aminomethyltransferase): gcvT; glycine cleavage system H protein: gcvH (MJQ72_09680), gcvH (MJQ72_29650).

Serine biosynthesis, glycerate-3P => serine (module M00020, complete in this genome)
1. 3-Phospho-D-glycerate => 3-Phosphonooxypyruvate. 3-Phospho-D-glycerate + NAD+ <=> 3-Phosphonooxypyruvate + NADH + H+ (R01513, EC 1.1.1.95). Catalysed by D-3-phosphoglycerate dehydrogenase / 2-oxoglutarate reductase: MJQ72_12210, serA (MJQ72_18400).
2. 3-Phosphonooxypyruvate => O-Phospho-L-serine. O-Phospho-L-serine + 2-Oxoglutarate <=> 3-Phosphonooxypyruvate + L-Glutamate (R04173, EC 2.6.1.52). Catalysed by phosphoserine aminotransferase: serC (MJQ72_13420).
3. O-Phospho-L-serine => L-Serine. O-Phospho-L-serine + H2O <=> L-Serine + Orthophosphate (R00582, EC 3.1.3.3). Catalysed by phosphoserine phosphatase: serB (MJQ72_17100).

Propanoyl-CoA metabolism, propanoyl-CoA => succinyl-CoA (module M00741, complete in this genome)
1. Propanoyl-CoA => (S)-Methylmalonyl-CoA. ATP + Propanoyl-CoA + HCO3- <=> ADP + Orthophosphate + (S)-Methylmalonyl-CoA (R01859, EC 6.4.1.3). Catalysed by propionyl-CoA carboxylase beta subunit: MJQ72_11300; acetyl-CoA/propionyl-CoA/long-chain acyl-CoA carboxylase, biotin carboxylase, biotin carboxyl carrier protein: MJQ72_36885; propionyl-CoA/long-chain acyl-CoA carboxylase carboxyl transferase subunit: MJQ72_36825; acyl-CoA carboxylase epsilon subunit: MJQ72_36830.
2. (S)-Methylmalonyl-CoA => (R)-Methylmalonyl-CoA. (R)-Methylmalonyl-CoA <=> (S)-Methylmalonyl-CoA (R02765, EC 5.1.99.1). Catalysed by methylmalonyl-CoA/ethylmalonyl-CoA epimerase: mce (MJQ72_17740).
3. (R)-Methylmalonyl-CoA <=> Succinyl-CoA (R00833, EC 5.4.99.2). Catalysed by methylmalonyl-CoA mutase: scpA (MJQ72_36975), MJQ72_36980.

Reductive pentose phosphate cycle (Calvin cycle) (module M00165, partly present)
1. CO2 + D-Ribulose 1,5-bisphosphate => 3-Phospho-D-glycerate. Reaction R00024. No gene is listed for this step.
2. 3-Phospho-D-glycerate <=> 3-Phospho-D-glyceroyl phosphate. Reaction R01512 (MJQ72_02805), as in step 7 of module M00001.
3. 3-Phospho-D-glyceroyl phosphate <=> D-Glyceraldehyde 3-phosphate. Reaction R01061 (gap), as in step 6 of module M00001.
4. D-Glyceraldehyde 3-phosphate <=> Glycerone phosphate. Reaction R01015 (tpiA), as in step 5 of module M00001.
5. D-Glyceraldehyde 3-phosphate + Glycerone phosphate <=> D-Fructose 1,6-bisphosphate. Reaction R01068 (MJQ72_24385, fbaA), as in step 4 of module M00001.
6. D-Fructose 1,6-bisphosphate => D-Fructose 6-phosphate. D-Fructose 1,6-bisphosphate + H2O <=> D-Fructose 6-phosphate + Orthophosphate (R00762, EC 3.1.3.11). Catalysed by fructose-1,6-bisphosphatase II: glpX (MJQ72_15230).
7. D-Fructose 6-phosphate + D-Glyceraldehyde 3-phosphate <=> D-Erythrose 4-phosphate + D-Xylulose 5-phosphate. Reaction R01067 (tkt, MJQ72_27570), as in step 8 of module M00004.
8. D-Erythrose 4-phosphate + Glycerone phosphate => Sedoheptulose 1,7-bisphosphate. Sedoheptulose 1,7-bisphosphate <=> Glycerone phosphate + D-Erythrose 4-phosphate (R01829, EC 4.1.2.13). Catalysed by fructose-bisphosphate aldolase, class II: MJQ72_24385, fbaA.
9. From the product of step 7: D-Erythrose 4-phosphate + D-Fructose 6-phosphate <=> Sedoheptulose 7-phosphate + D-Glyceraldehyde 3-phosphate. Reaction R08575 (tal), as in step 7 of module M00004.
10. From the product of step 8: Sedoheptulose 1,7-bisphosphate => Sedoheptulose 7-phosphate. Reaction R01845. No gene is listed for this step.
11. Sedoheptulose 7-phosphate + D-Glyceraldehyde 3-phosphate <=> D-Ribose 5-phosphate + D-Xylulose 5-phosphate. Reaction R01641 (tkt, MJQ72_27570), as in step 6 of module M00004.
12. D-Ribose 5-phosphate <=> D-Ribulose 5-phosphate. Reaction R01056 (MJQ72_12205, MJQ72_17520, MJQ72_31430), as in step 5 of module M00004.
13. From the product of step 11: D-Xylulose 5-phosphate <=> D-Ribulose 5-phosphate. Reaction R01529 (rpe), as in step 4 of module M00004.
14. D-Ribulose 5-phosphate => D-Ribulose 1,5-bisphosphate. Reaction R01523. No gene is listed for this step.

Photorespiration (module M00532, partly present)
1. D-Ribulose 1,5-bisphosphate => 2-Phosphoglycolate + 3-Phospho-D-glycerate. Reaction R03140. No gene is listed for this step.
2. 2-Phosphoglycolate => Glycolate. Reaction R01334. No gene is listed for this step.
3. Glycolate + Oxygen => Glyoxylate + Hydrogen peroxide. Reaction R00475. No gene is listed for this step.
4. Hydrogen peroxide => Oxygen. 2 Hydrogen peroxide <=> Oxygen + 2 H2O (R00009, EC 1.11.1.6). Catalysed by catalase: MJQ72_44265.
5. From the product of step 3: Glyoxylate + L-Glutamate => 2-Oxoglutarate + Glycine. Glycine + 2-Oxoglutarate <=> Glyoxylate + L-Glutamate (R00372, EC 2.6.1.44). Catalysed by alanine-glyoxylate transaminase / serine-glyoxylate transaminase / serine-pyruvate transaminase: MJQ72_11265.
Alternative to step 5: Glyoxylate => Glycine. L-Alanine + Glyoxylate <=> Pyruvate + Glycine (R00369, EC 2.6.1.44). Catalysed by alanine-glyoxylate transaminase / serine-glyoxylate transaminase / serine-pyruvate transaminase: MJQ72_11265.
6. Glycine => L-Serine. 5,10-Methylenetetrahydrofolate + Glycine + H2O <=> Tetrahydrofolate + L-Serine (R00945, EC 2.1.2.1). Catalysed by glycine hydroxymethyltransferase: MJQ72_11855, MJQ72_29645.
7. L-Serine + Glyoxylate <=> Hydroxypyruvate + Glycine (R00588, EC 2.6.1.45). Catalysed by alanine-glyoxylate transaminase / serine-glyoxylate transaminase / serine-pyruvate transaminase: MJQ72_11265.
8. Hydroxypyruvate => D-Glycerate. Reaction R01388 or R01392. No gene is listed for this step.
9. D-Glycerate => 3-Phospho-D-glycerate. Reaction R01514. No gene is listed for this step.
10. From the product of step 7: Glycine => Ammonia. Reaction R01221 (gcvP, lpdA, gcvT, gcvH), as in step 4 of module M00621.

Further reactions
Acetyl-CoA => Malonyl-CoA. ATP + Acetyl-CoA + HCO3- <=> ADP + Orthophosphate + Malonyl-CoA (R00742, EC 6.4.1.2). Catalysed by acetyl-CoA carboxylase, biotin carboxylase subunit: MJQ72_19130; acetyl-CoA carboxylase biotin carboxyl carrier protein: MJQ72_19135; acetyl-CoA/propionyl-CoA/long-chain acyl-CoA carboxylase, biotin carboxylase, biotin carboxyl carrier protein: MJQ72_36885.
3-Hydroxypropionyl-CoA => Propenoyl-CoA. 3-Hydroxypropionyl-CoA <=> Propenoyl-CoA + H2O (R03045, EC 4.2.1.17). Catalysed by 3-hydroxyacyl-CoA dehydrogenase / enoyl-CoA hydratase / 3-hydroxybutyryl-CoA epimerase: MJQ72_16005.
Propanoyl-CoA <=> L-erythro-3-Methylmalyl-CoA. Propanoyl-CoA + Glyoxylate <=> L-erythro-3-Methylmalyl-CoA (R00934, EC 4.1.3.24). Catalysed by malyl-CoA/(S)-citramalyl-CoA lyase: MJQ72_41465.
3-Methylfumaryl-CoA => (3S)-Citramalyl-CoA. 3-Methylfumaryl-CoA + H2O <=> (3S)-Citramalyl-CoA (R09282, EC 4.2.1.153). Catalysed by 3-methylfumaryl-CoA hydratase: MJQ72_22930.
(3S)-Citramalyl-CoA <=> Acetyl-CoA + Pyruvate (R00237, EC 4.1.3.25). Catalysed by malyl-CoA/(S)-citramalyl-CoA lyase: MJQ72_41465.
Crotonoyl-CoA <=> (S)-3-Hydroxybutanoyl-CoA. (S)-3-Hydroxybutanoyl-CoA <=> Crotonoyl-CoA + H2O (R03026, EC 4.2.1.17). Catalysed by 3-hydroxyacyl-CoA dehydrogenase / enoyl-CoA hydratase / 3-hydroxybutyryl-CoA epimerase: MJQ72_16005.
(S)-3-Hydroxybutanoyl-CoA <=> Acetoacetyl-CoA. (S)-3-Hydroxybutanoyl-CoA + NAD+ <=> Acetoacetyl-CoA + NADH + H+ (R01975, EC 1.1.1.35). Catalysed by 3-hydroxyacyl-CoA dehydrogenase / enoyl-CoA hydratase / 3-hydroxybutyryl-CoA epimerase: MJQ72_16005.
Acetoacetyl-CoA <=> Acetyl-CoA. 2 Acetyl-CoA <=> CoA + Acetoacetyl-CoA (R00238, EC 2.3.1.9). Catalysed by acetyl-CoA C-acetyltransferase: MJQ72_04130, MJQ72_14970, MJQ72_16000, MJQ72_17745, MJQ72_42620.
Acetyl-CoA <=> Pyruvate. 2 Reduced ferredoxin + Acetyl-CoA + CO2 + 2 H+ <=> 2 Oxidized ferredoxin + Pyruvate + CoA (R01196, EC 1.2.7.11). Catalysed by 2-oxoglutarate/2-oxoacid ferredoxin oxidoreductase subunit alpha: MJQ72_38865; 2-oxoglutarate/2-oxoacid ferredoxin oxidoreductase subunit beta: MJQ72_38870.
(2S)-Ethylmalonyl-CoA <=> (2R)-Ethylmalonyl-CoA (R09979, EC 5.1.99.1). Catalysed by methylmalonyl-CoA/ethylmalonyl-CoA epimerase: mce.
(2R)-Ethylmalonyl-CoA <=> (2S)-Methylsuccinyl-CoA (R09292, EC 5.4.99.63). Catalysed by ethylmalonyl-CoA mutase: MJQ72_16915.
(S)-Malate <=> Pyruvate. (S)-Malate + NAD+ <=> Pyruvate + CO2 + NADH + H+ (R00214, EC 1.1.1.38). Catalysed by malate dehydrogenase (oxaloacetate-decarboxylating): MJQ72_13095, MJQ72_15770.
Acetate => Acetyl-CoA. ATP + Acetate + CoA <=> AMP + Diphosphate + Acetyl-CoA (R00235, EC 6.2.1.1). Catalysed by acetyl-CoA synthetase: MJQ72_06395, MJQ72_09735, acs (MJQ72_44495).
10-Formyltetrahydrofolate => 5,10-Methenyltetrahydrofolate. 5,10-Methenyltetrahydrofolate + H2O <=> 10-Formyltetrahydrofolate + H+ (R01655, EC 3.5.4.9). Catalysed by methylenetetrahydrofolate dehydrogenase (NADP+) / methenyltetrahydrofolate cyclohydrolase: MJQ72_07415; methenyltetrahydrofolate cyclohydrolase: MJQ72_07420.
5,10-Methenyltetrahydrofolate => 5,10-Methylenetetrahydrofolate. 5,10-Methylenetetrahydrofolate + NADP+ <=> 5,10-Methenyltetrahydrofolate + NADPH (R01220, EC 1.5.1.5). Catalysed by methylenetetrahydrofolate dehydrogenase (NADP+) / methenyltetrahydrofolate cyclohydrolase: MJQ72_07415.
Propanoyl-CoA => Propenoyl-CoA. Electron-transferring flavoprotein + Propanoyl-CoA <=> Reduced electron-transferring flavoprotein + Propenoyl-CoA (R04432, EC 1.3.8.1). Catalysed by butyryl-CoA dehydrogenase: MJQ72_14855.
Propanoyl-CoA => Propenoyl-CoA. Propanoyl-CoA + Oxygen <=> Propenoyl-CoA + Hydrogen peroxide (R12356, EC 1.3.3.6). Catalysed by acyl-CoA oxidase: MJQ72_15105.
3-Oxopropanoate => Acetyl-CoA. 3-Oxopropanoate + CoA + NAD+ <=> Acetyl-CoA + CO2 + NADH + H+ (R00705, EC 1.2.1.18, 1.2.1.27). Catalysed by malonate-semialdehyde dehydrogenase (acetylating) / methylmalonate-semialdehyde dehydrogenase: MJQ72_24440.
3-Oxopropanoate => Acetyl-CoA. 3-Oxopropanoate + CoA + NADP+ <=> Acetyl-CoA + CO2 + NADPH + H+ (R00706, EC 1.2.1.18). Catalysed by malonate-semialdehyde dehydrogenase (acetylating) / methylmalonate-semialdehyde dehydrogenase: MJQ72_24440.
O-Acetyl-L-serine + Hydrogen sulfide => L-Cysteine. O-Acetyl-L-serine + Hydrogen sulfide <=> L-Cysteine + Acetate (R00897, EC 2.5.1.47). Catalysed by cysteine synthase: MJQ72_39140.
D-Ribose 5-phosphate <=> 5-Phospho-alpha-D-ribose 1-diphosphate. ATP + D-Ribose 5-phosphate <=> AMP + 5-Phospho-alpha-D-ribose 1-diphosphate (R01049, EC 2.7.6.1). Catalysed by ribose-phosphate pyrophosphokinase: MJQ72_14570, MJQ72_41440.
2-Oxoglutarate <=> L-Glutamate. L-Glutamate + NADP+ + H2O <=> 2-Oxoglutarate + Ammonia + NADPH + H+ (R00248, EC 1.4.1.3). Catalysed by glutamate dehydrogenase (NAD(P)+): MJQ72_09575.
L-Glutamate => L-threo-3-Methylaspartate. L-threo-3-Methylaspartate <=> L-Glutamate (R00262, EC 5.4.99.1). Catalysed by methylaspartate mutase sigma subunit: MJQ72_01495; methylaspartate mutase epsilon subunit: MJQ72_01490.
(Z)-But-2-ene-1,2,3-tricarboxylate <=> (2S,3R)-3-Hydroxybutane-1,2,3-tricarboxylate. (2S,3R)-3-Hydroxybutane-1,2,3-tricarboxylate <=> (Z)-But-2-ene-1,2,3-tricarboxylate + H2O (R04425, EC 4.2.1.99). Catalysed by aconitate hydratase A / 2-methylisocitrate dehydratase: acnA.
Pyruvate => Acetyl-CoA. Pyruvate + CoA + NAD+ <=> Acetyl-CoA + CO2 + NADH + H+ (R00209, EC 1.2.1.104). Catalysed by pyruvate dehydrogenase E1 component: aceE (MJQ72_28280); dihydrolipoyl dehydrogenase: lpdA; pyruvate dehydrogenase E2 component (dihydrolipoyllysine-residue acetyltransferase): sucB (MJQ72_28065).
Butanoyl-CoA => Crotonoyl-CoA. Butanoyl-CoA + FAD <=> FADH2 + Crotonoyl-CoA (R01175, EC 1.3.3.6, 1.3.8.1). Catalysed by acyl-CoA oxidase: MJQ72_15105; butyryl-CoA dehydrogenase: MJQ72_14855.
Crotonoyl-CoA => Butanoyl-CoA. Butanoyl-CoA + NADP+ <=> Crotonoyl-CoA + NADPH + H+ (R09738, EC 1.3.1.86). Catalysed by crotonyl-CoA reductase: ccrA (MJQ72_17725).
(S)-3-Hydroxybutanoyl-CoA <=> Acetoacetyl-CoA. (S)-3-Hydroxybutanoyl-CoA + NADP+ <=> Acetoacetyl-CoA + NADPH + H+ (R01976, EC 1.1.1.157). Catalysed by 3-hydroxybutyryl-CoA dehydrogenase: MJQ72_17010, MJQ72_21960, MJQ72_43630, MJQ72_43970.
2-Oxoglutarate => Succinyl-CoA. 2-Oxoglutarate + CoA + NAD+ <=> Succinyl-CoA + CO2 + NADH + H+ (R08549, EC 1.2.1.105). Catalysed by dihydrolipoyl dehydrogenase: lpdA; multifunctional 2-oxoglutarate metabolism enzyme: MJQ72_15820.
alpha-D-Glucose 6-phosphate <=> beta-D-Fructose 6-phosphate (R02740, EC 5.3.1.9). Catalysed by glucose-6-phosphate isomerase: MJQ72_02765.
L-Serine => Ammonia + Pyruvate. L-Serine <=> Pyruvate + Ammonia (R00220, EC 4.3.1.17, 4.3.1.19). Catalysed by L-serine dehydratase: MJQ72_29635; threonine dehydratase: MJQ72_08195, MJQ72_12775, ilvA (MJQ72_18100), MJQ72_29375, MJQ72_44030.
D-Gluconic acid => 6-Phospho-D-gluconate. ATP + D-Gluconic acid <=> ADP + 6-Phospho-D-gluconate (R01737, EC 2.7.1.12). Catalysed by gluconokinase: MJQ72_35670.
D-Glucono-1,5-lactone => D-Gluconic acid. D-Glucono-1,5-lactone + H2O <=> D-Gluconic acid (R01519, EC 3.1.1.17). Catalysed by gluconolactonase: MJQ72_27650.

Modules complete in this genome
Serine biosynthesis, glycerate-3P => serine (M00020)
Citrate cycle, first carbon oxidation, oxaloacetate => 2-oxoglutarate (M00010)
Citrate cycle, second carbon oxidation, 2-oxoglutarate => oxaloacetate (M00011)
Glyoxylate cycle (M00012)
Glycolysis, core module involving three-carbon compounds (M00002)
Pentose phosphate pathway (Pentose phosphate cycle) (M00004)
PRPP biosynthesis, ribose-5P => PRPP (M00005)
Pentose phosphate pathway, oxidative phase, glucose-6P => ribulose-5P (M00006)
Glycolysis (Embden-Meyerhof pathway), glucose => pyruvate (M00001)
Pentose phosphate pathway, non-oxidative phase, fructose-6P => ribose-5P (M00007)
Entner-Doudoroff pathway, glucose-6P => glyceraldehyde-3P + pyruvate (M00008)
Citrate cycle (TCA cycle, Krebs cycle) (M00009)
Propanoyl-CoA metabolism, propanoyl-CoA => succinyl-CoA (M00741)
Glycine cleavage system (M00621)
Pyruvate oxidation, pyruvate => acetyl-CoA (M00307)
